A KEGG organism pathway
Organism: Arthrobacter sp. TES (Prokaryotes > Bacteria > Actinomycetota > Arthrobacter)
Derived from the reference map by orthology, which does not show that the pathway is active here.
Only part of this genome's gene assignments is listed here.

## Reactions
  Selenate => Adenylyl selenate. ATP + Selenate <=> Diphosphate + Adenylyl selenate (R04929, EC 2.7.7.4). Catalysed by sulfate adenylyltransferase subunit 2: cysD (IG195_12660).
  Selenohomocysteine => L-Selenomethionine. Selenohomocysteine + 5-Methyltetrahydropteroyltri-L-glutamate <=> L-Selenomethionine + Tetrahydropteroyltri-L-glutamate (R09365, EC 2.1.1.13). Catalysed by 5-methyltetrahydrofolate--homocysteine methyltransferase: metH (IG195_08630).
  Selenate => Selenite. Selenite + H2O + Ferricytochrome c <=> Selenate + Ferrocytochrome c (R07229, EC 1.97.1.9). Catalysed by putative selenate reductase molybdopterin-binding subunit: IG195_11575.
  Selenite => Hydrogen selenide. Hydrogen selenide + 3 NADP+ + 3 H2O <=> Selenite + 3 NADPH + 5 H+ (R03596, EC 1.8.1.9). Catalysed by thioredoxin reductase (NADPH): trxB (IG195_06930), trxB (IG195_07860), trxB (IG195_10520).
  Methylselenic acid => Methaneselenol. 2 NADPH + 2 H+ + Methylselenic acid <=> 2 NADP+ + 2 H2O + Methaneselenol (R09372, EC 1.8.1.9). Catalysed by thioredoxin reductase (NADPH): trxB.

Name of this pathway: Selenocompound metabolism - Arthrobacter sp. TES
KEGG pathway artt00450
Class: Metabolism > Metabolism of other amino acids
